Gut microbiome atlas model msp_0216, a genome-scale metabolic model of Odoribacter laneus (metagenomic species pangenome msp_0216): subsystems with one or two reactions
The model file names no subsystems; reactions are grouped by the subsystem or pathway that their identifiers have in BiGG, VMH, KEGG or MetaCyc, so a group may be only a fragment of its pathway.

(aminomethyl)phosphonate degradation
1. Pyrophosphate phosphohydrolase, EC 3.6.1.1
   H2O + PPi → 2 Phosphate + 2 H+  (cytosol)

nylon-6 oligomer degradation
1. N-(6-Aminohexanoyl)-6-aminohexanoate amidohydrolase, EC 3.5.1.46
   H2O + N-(6-Aminohexanoyl)-6-aminohexanoate ⇌ 2 Epsilcapramine  (cytosol)

pyruvate fermentation to acetate and lactate I
1. pyruvate:NAD+ 2-oxidoreductase (CoA-acetylating), EC 1.2.4.1, 1.8.1.4, 2.3.1.12, 1.2.1.51
   NAD + CoA + Pyruvate → NADH + CO2 + Acetyl-CoA  (cytosol)

superoxide radicals degradation
1. Superoxide:superoxide oxidoreductase, EC 1.15.1.1
   2 O2- → O2 + H2O2  (cytosol)

glucose and glucose-1-phosphate degradation
1. D-Glucose-1-phosphate phosphohydrolase, EC 3.1.3.10
   H2O + Glucose-1-phosphate → Phosphate + D-Glucose + H+  (cytosol)

superpathway of chorismate metabolism
1. GTP 7,8-8,9-dihydrolase, EC 3.5.4.16
   H2O + GTP → Formate + H+ + 7,8-Dihydroneopterin 3'-triphosphate  (cytosol)

S-methyl-5-thio-alpha-D-ribose 1-phosphate degradation II
1. O-Acetyl-L-homoserine acetate-lyase (adding methanethiol), EC 2.5.1.49, 4.2.99.10
   MTTL + O-Acetyl-L-homoserine → Acetate + L-Methionine + H+  (cytosol)

Phosphonate and phosphinate metabolism
1. Phosphoenolpyruvate 2,3-phosphonomutase, EC 5.4.2.9
   Phosphoenolpyruvate → H+ + 3-Phosphonopyruvate  (cytosol)
2. (2-Aminoethyl)phosphonate:pyruvate aminotransferase, EC 2.6.1.37
   Pyruvate + Ciliatine ⇌ L-Alanine + Phosphonoacetaldehyde  (cytosol)

pentose phosphate pathway (oxidative branch) I
1. D-Glucose-6-phosphate:NADP+ 1-oxoreductase, EC 1.1.1.49
   NADP + D-glucose-6-phosphate ⇌ NADPH + H+ + 6-phospho-D-glucono-1-5-lactone  (cytosol)

trehalose biosynthesis I
1. UDPglucose:D-glucose-6-phosphate 1-alpha-D-glucosyltransferase, EC 2.4.1.15
   UDP-glucose + D-glucose-6-phosphate ⇌ UDP + Trehalose 6-phosphate  (cytosol)

glycerol degradation V
1. Phosphoenolpyruvate:glycerone phosphotransferase, EC 2.7.1.121
   Phosphoenolpyruvate + Glycerone → Pyruvate + Glycerone-phosphate  (cytosol)

choline-O-sulfate degradation
1. Choline sulfate sulfohydrolase, EC 3.1.6.6
   H2O + Choline sulfate → Sulfate + H+ + Choline  (cytosol)

Carbon fixation in photosynthetic organisms
1. D-Fructose 6-phosphate:D-glyceraldehyde-3-phosphate glycolaldehyde, EC 2.2.1.1
   D-fructose-6-phosphate + Glyceraldehyde3-phosphate ⇌ D-Xylulose5-phosphate + D-Erythrose4-phosphate  (cytosol)
2. Sedoheptulose 1,7-bisphosphate D-glyceraldehyde-3-phosphate-lyase, EC 4.1.2.13
   Sedoheptulose 1,7-bisphosphate ⇌ Glycerone-phosphate + D-Erythrose4-phosphate  (cytosol)

Synthesis and degradation of ketone bodies
1. (S)-3-Hydroxy-3-methylglutaryl-CoA acetoacetate-lyase, EC 4.1.3.4
   HMG-CoA ⇌ Acetyl-CoA + Acetoacetate  (cytosol)

superpathway of (Kdo)2-lipid A biosynthesis
1. D-Arabinose-5-phosphate ketol-isomerase, EC 5.3.1.13
   D-Arabinose5-phosphate ⇌ D-Ribulose5-phosphate  (cytosol)

succinoglycan biosynthesis
1. UDP galactose:undecaprenyl-phosphate galactose phosphotransferase, EC 2.7.8.6
   UDP-galactose + Undecaprenylphosphate ⇌ UMP + alpha-D-Galactosyl-diphosphoundecaprenol  (cytosol)

L-idonate degradation
1. D-Gluconate:NAD+ 5-oxidoreductase, EC 1.1.1.69
   NADH + H+ + 5-Dehydrogluconate → NAD + GLCN  (cytosol)
2. D-Gluconate:NADP+ 5-oxidoreductase, EC 1.1.1.69
   NADPH + H+ + 5-Dehydrogluconate → NADP + GLCN  (cytosol)

sedoheptulose bisphosphate bypass
1. ATP:Sedoheptulose 7-phosphate 1-phosphotransferase, EC 2.7.1.11
   ATP + Sedoheptulose7-phosphate → ADP + Sedoheptulose 1,7-bisphosphate  (cytosol)

L-lysine biosynthesis I
1. L-Aspartate-4-semialdehyde hydro-lyase (adding pyruvate and, EC 4.2.1.52
   Pyruvate + L-Aspartate4-semialdehyde → 2 H2O + H+ + Dihydrodipicolinate  (cytosol)

Tyrosine metabolism
1. 4-Hydroxyphenylacetate:CoA ligase (AMP-forming), EC 6.2.1.30, 6.2.1.-
   ATP + CoA + H+ + 4-Hydroxyphenylacetate → PPi + AMP + 4-Hydroxyphenylacetyl-CoA  (cytosol)
2. 3,4-Dihydroxyphenylethyleneglycol:NAD+ oxidoreductase, EC 1.1.1.1
   NADH + H+ + 3,4-Dihydroxymandelaldehyde → NAD + 3,4-Dihydroxyphenylethyleneglycol  (cytosol)

glycocholate metabolism (bacteria)
1. 3alpha,7alpha,12alpha-Trihydroxy-5beta-cholanate:NAD+, EC 1.1.1.159
   NADH + H+ + 3alpha,12alpha-Dihydroxy-7-oxo-5beta-cholanate → NAD + Cholate  (cytosol)

phenylmercury acetate degradation
1. Hg:NADP+ oxidoreductase, EC 1.16.1.1
   NADP + Hg → NADPH + H+ + Hg2+  (cytosol)

Ascorbate and aldarate metabolism
1. D-Glucuronolactone:NAD+ oxidoreductase, EC 1.2.1.3
   2 H2O + NAD + Glucurone → NADH + 3 H+ + D-Glucarate  (cytosol)
2. rxn07489, EC 3.1.3.-
   H2O + L-Galactose 1-phosphate → Phosphate + H+ + L-Galactose  (cytosol)

superpathway of seleno-compound metabolism
1. O3-Acetyl-L-serine acetate-lyase (adding hydrogen sulfide), EC 2.5.1.47
   O-Acetyl-L-serine + Selenide ⇌ Acetate + H+ + Selenocysteine  (cytosol)

Caprolactam degradation
1. epsilon-Caprolactone lactonohydrolase, EC 3.1.1.17
   H2O + 2-Oxepanone → H+ + 6-Hydroxyhexanoate  (cytosol)
2. dicarboxylate acyl-coa dehydrogenase (c6:0), EC 1.3.99.-
   FADH2 + 5-Carboxy-2-pentenoyl-CoA → FAD + Adipyl-CoA  (cytosol)

D-Arginine and D-ornithine metabolism
1. D-threo-2,4-diaminopentanoate:NADP+ oxidoreductase(phosphorylating), EC 1.2.1.12, 1.4.1.12
   H2O + NADP + 2,4-Diaminopentanoate ⇌ NADPH + NH3 + H+ + 2-Amino-4-oxopentanoate  (cytosol)

lactose degradation II
1. 3-Ketolactose galactohydrolase, EC 3.2.1.23
   H2O + 3-Ketolactose → beta-D-Glucose + 3-Keto-beta-D-galactose  (cytosol)

Phenylpropanoid biosynthesis
1. beta-D-Glucosyl-2-coumarinate glucohydrolase, EC 3.2.1.21
   H2O + beta-D-Glucosyl-2-coumarinate → D-Glucose + 2-Coumarinate  (cytosol)
2. S-adenosyl-L-methionine:caffeoyl-CoA 3-O-methyltransferase, EC 2.1.1.104
   S-Adenosyl-L-methionine + 5-Hydroxyferuloyl-CoA ⇌ S-Adenosyl-homocysteine + H+ + Sinapoyl-CoA  (cytosol)

Polycyclic aromatic hydrocarbon degradation
1. cis-4,5-dihydroxycyclohexa-1(6),2-diene-1,2-dicarboxylate:NAD+, EC 1.3.1.64
   NAD + Phthalate-4,5-cis-dihydrodiol → NADH + H+ + 4,5-Dihydroxyphthalate  (cytosol)

Chlorocyclohexane and chlorobenzene degradation
1. Chloroacetic acid halidohydrolase, EC 3.8.1.2, 3.8.1.3
   H2O + Chloroacetic acid ⇌ H+ + Cl- + Glycolate  (cytosol)

Biosynthesis of 12-, 14- and 16-membered macrolides
1. rxn03809, EC 2.1.1.254
   S-Adenosyl-homocysteine + H+ + Abomacetin ⇌ S-Adenosyl-L-methionine + Erythromycin C  (cytosol)
2. rxn03821, EC 2.1.1.254
   S-Adenosyl-homocysteine + H+ + Erythromycin B ⇌ S-Adenosyl-L-methionine + Erythromycin D  (cytosol)

poly(ribitol phosphate) wall teichoic acid biosynthesis I (B. subtilis)
1. UDP-N-acetyl-D-mannosamine:N-acetyl-beta-D-, EC 2.4.1.187
   UDP-N-acetyl-D-mannosamine + Undecaprenyl diphospho N-acetyl-glucosamine ⇌ UDP + N-Acetyl-beta-D-mannosaminyl-1,4-N-acetyl-D- glucosaminyldiphosphoundecaprenol  (cytosol)

acetyl-CoA fermentation to butanoate II
1. (S)-3-Hydroxybutanoyl-CoA:NADP+ oxidoreductase, EC 1.1.1.157
   NADPH + H+ + Acetoacetyl-CoA → NADP + 3-Hydroxybutanoyl-CoA  (cytosol)

Butirosin and neomycin biosynthesis
1. FMNH2:NAD+ oxidoreductase, EC 1.5.1.29
   NADH + FMN + H+ → NAD + FMNH2  (cytosol)
2. FMNH2:NADP+ oxidoreductase, EC 1.5.1.29
   NADPH + FMN + H+ → NADP + FMNH2  (cytosol)

Limonene and pinene degradation
1. Aldehyde:NAD+ oxidoreductase, EC 1.2.1.3
   H2O + NAD + Perillaldehyde → NADH + 2 H+ + Perillic acid  (cytosol)
2. 4-isopropenyl-7-methyloxepan-2-one lactonohydrolase, EC 3.1.1.83
   H2O + (4S,7R)-4-Isopropenyl-7-methyl-2-oxo-oxepanone → (3S)-6-Hydroxy-3-isopropenyl-heptanoate  (cytosol)

Biosynthesis of ansamycins
1. sedoheptulose-7-phosphate:D-glyceraldehyde-3-phosphate, EC 2.2.1.1
   ribose-5-phosphate + Aminofructose 6-phosphate → Sedoheptulose7-phosphate + Iminoerythrose 4-phosphate  (cytosol)

Bisphenol degradation
1. aryl-ester hydrolase, EC 3.1.1.2
   Acetate + Quinol → H2O + 4-Hydroxyphenylacetate  (cytosol)

Naphthalene degradation
1. alcohol:NAD+ oxidoreductase, EC 1.1.1.1
   NADH + H+ + 1-Naphthaldehyde → NAD + 1-Naphthalenemethanol  (cytosol)
2. alcohol:NAD+ oxidoreductase, EC 1.1.1.1
   NADH + H+ + 2-Naphthaldehyde → NAD + (2-Naphthyl)methanol  (cytosol)

Metabolism of xenobiotics by cytochrome P450
1. 1,2-Dihydronaphthalene-1,2-diol dehydrogenase, EC 1.3.1.20
   NADP + 1,2-Dihydronaphthalene-1,2-diol → NADPH + H+ + 1,2-Naphthalenediol  (cytosol)

glycine betaine biosynthesis IV (from glycine)
1. S-adenosyl-L-methionine:sarcosine N-methyltransferase, EC 2.1.1.156, 2.1.1.157
   S-Adenosyl-L-methionine + Sarcosine → S-Adenosyl-homocysteine + H+ + Dimethylglycine  (cytosol)
2. S-adenosyl-L-methionine:N,N-dimethylglycine N-methyltransferase, EC 2.1.1.157
   S-Adenosyl-homocysteine + H+ + BET → S-Adenosyl-L-methionine + Dimethylglycine  (cytosol)

oxalate degradation II
1. formyl-CoA:oxalate CoA-transferase, EC 2.8.3.16
   Oxalate + Formyl-CoA ⇌ Formate + Oxalyl-CoA  (cytosol)

long-chain fatty acid activation
1. fatty-acid--CoA ligase (tetradecanoate), EC 6.2.1.3
   ATP + CoA + H+ + Myristic acid → PPi + AMP + Myristoyl-CoA  (cytosol)

hydrogen oxidation II (aerobic, NAD)
1. Hydrogen:NAD+ oxidoreductase, EC 1.12.1.2
   NAD + H2 → NADH + H+  (cytosol)

N-Glycan biosynthesis
1. GDPmannose:dolichyl-phosphate O-beta-D-mannosyltransferase, EC 2.4.1.83
   GDP-mannose + Dolichyl phosphate ⇌ GDP + Dolichyl phosphate D-mannose  (cytosol)

S-adenosyl-L-methionine cycle I
1. S-(5-deoxy-D-ribos-5-yl)-L-homocysteine homocysteine-lyase, EC 4.4.1.21
   S-Ribosylhomocysteine → Homocysteine + 4-5-dihydroxy-2-3-pentanedione  (cytosol)

Salmonella enterica serotype O:4 O antigen biosynthesis (group B1)
1. CDPabequose:D-mannosyl-L-rhamnosyl-D-galactose-1-diphospholipid, EC 2.4.1.60
   CDP-abequose + D-Mannosyl-L-rhamnosyl-D-galactose-1-diphospholipid ⇌ CDP + D-Abequosyl-D-mannosyl-rhamnosyl-D-galactose-1-diphospholipid  (cytosol)

Glycosphingolipid biosynthesis - ganglio series
1. N-Acetyl-D-galactosaminyl-(N-acetylneuraminyl)-D-galactosyl-D-, EC 3.2.1.52
   H2O + GM2 → N-Acetyl-D-chondrosamine + GM3  (cytosol)

Penicillin and cephalosporin biosynthesis
1. Penicillin hydrolase, EC 3.5.2.6
   H2O + Penam → H+ + Penicilloic acid  (cytosol)

hydrogen oxidation III (anaerobic, NADP)
1. hydrogen:NADP+ oxidoreductase, EC 1.12.1.2
   NADP + H2 → NADPH + H+  (cytosol)

Ether lipid metabolism
1. Plasmenylethanolamine 2-acylhydrolase, EC 3.1.1.4
   H2O + Plasmenylethanolamine → Carboxylic acid + H+ + 1-Alkenylglycerophosphoethanolamine  (cytosol)
2. Plasmanylcholine 2-acylhydrolase, EC 3.1.1.4
   H2O + 1-Radyl-2-acyl-sn-glycero-3-phosphocholine → Carboxylic acid + H+ + 1-Alkyl-sn-glycero-3-phosphocholine  (cytosol)

hypusine biosynthesis
1. rxn07308, EC 2.5.1.46
   NADH + 2 H+ + Dehydrospermidine → NAD + Spermidine  (cytosol)

UREA CYCLE
1. rxn07456, EC 6.3.5.5
   2 ATP + NH3 + H2CO3 → 2 ADP + Phosphate + H+ + Carbamoylphosphate  (cytosol)

Biosynthesis of unsaturated fatty acids
1. rxn07573, EC 1.1.1.-
   NADPH + H+ + 3-Oxostearoyl-CoA → NADP + 3-Hydroxystearoyl-CoA  (cytosol)

Lipoic acid metabolism
1. octanoyl-[acp]:protein N6-octanoyltransferase, EC 2.3.1.181
   Octanoyl-ACP + Apoprotein → H+ + ACP + Protein N6-(octanoyl)lysine  (cytosol)
2. protein N6-(octanoyl)lysine:sulfur sulfurtransferase, EC 2.8.1.8
   2 S-Adenosyl-L-methionine + 2 S + Protein N6-(octanoyl)lysine → 2 L-Methionine + 2 5'-Deoxyadenosine + Protein N6-(lipoyl)lysine  (cytosol)

Styrene degradation
1. phenylacetonitrile aminohydrolase, EC 3.5.5.1
   NH3 + PACT → 2 H2O + H+ + Benzyl cyanide  (cytosol)

enterobacterial common antigen biosynthesis
1. UDP-N-acetylglucosamine:undecaprenylphosphate N-acetylglucosamine -1-phosphate transferase, EC 2.7.8.33
   UDP-N-acetylglucosamine + Undecaprenylphosphate ⇌ UMP + Undecaprenyl diphospho N-acetyl-glucosamine  (cytosol)

superpathway of cytosolic glycolysis (plants), pyruvate dehydrogenase and TCA cycle
1. 2-Oxogluterate dehydrogenase, EC 1.2.4.2, 1.8.1.4, 2.3.1.61
   NAD + CoA + 2-Oxoglutarate → NADH + CO2 + Succinyl-CoA  (cytosol)

superpathway of fatty acid biosynthesis II (plant)
1. enoyl-[acyl-carrier-protein] reductase (NADH) (n-C16:0), EC 1.3.1.9
   NADH + H+ + (2E)-Hexadecenoyl-[acp] → NAD + Palmitoyl-ACP  (cytosol)

palmitate biosynthesis I (animals and fungi)
1. enoyl-[acyl-carrier-protein] reductase (NADPH) (n-C16:0), EC 1.3.1.10
   NADPH + H+ + (2E)-Hexadecenoyl-[acp] → NADP + Palmitoyl-ACP  (cytosol)

superpathway of branched chain amino acid biosynthesis
1. ketol-acid reductoisomerase (2-Acetolactate), EC 1.1.1.86
   NADPH + H+ + 2-Aceto-2-hydroxybutanoate → NADP + 2,3-Dihydroxy-3-methylvalerate  (cytosol)

spermine and spermidine degradation I
1. Spermidine acetyltransferase, EC 2.3.1.57
   Acetyl-CoA + Spermidine → CoA + H+ + N1-Acetylspermidine  (cytosol)

Flavone and flavonol biosynthesis
1. beta-D-glucuronoside glucuronosohydrolase, EC 3.2.1.31
   H2O + Luteolin 7-O-[beta-D-glucuronosyl-(1->2)-beta-D-glucuronide]-4'-O-beta-D- glucuronide → Glucuronate + Luteolin 7-O-beta-D-diglucuronide  (cytosol)

1,5-anhydrofructose degradation
1. 1,5-anhydro-D-mannitol:NADP+ oxidoreductase, EC 1.1.1.292
   NADPH + H+ + 1,5-Anhydro-D-fructose → NADP + 1,5-Anhydro-D-mannitol  (cytosol)

sulfide oxidation III (persulfide dioxygenase)
1. S-sulfanylglutathione:oxygen oxidoreductase, EC 1.13.11.18
   H2O + O2 + S-Sulfanylglutathione → GSH + Sulfite  (cytosol)

ketogluconate metabolism
1. 2-dehydro-L-idonate:NADP+ 5-oxidoreductase, EC 1.1.1.274
   NADP + L-Sorbosonate ⇌ NADPH + H+ + 2,5-diketo-D-gluconate  (cytosol)

ATP biosynthesis
1. ATP synthase (four protons for one ATP) (periplasm), EC 3.6.3.14, 7.1.2.2
   ADP [cytosol] + Phosphate [cytosol] + 4 H+ [extracellularC] → H2O [cytosol] + ATP [cytosol] + 3 H+ [cytosol]

L-leucine degradation I
1. 4-Methyl-2-oxopentanoate:NAD+ oxidoreductase, EC 1.2.1.25
   ADP + Phosphate + Isovaleryl-CoA → ATP + CoA + Isovaleric acid  (cytosol)